# Cardiolipin Biosynthesis CL(8:0/13:0/19:0/24:0) (SMP0227680)

Organism: Homo sapiens
Category: Metabolite Pathway / Metabolic

## Summary
Cardiolipin (CL) is an important component of the inner mitochondrial membrane where it constitutes about 20% of the total lipid composition. It is essential for the optimal function of numerous enzymes that are involved in mitochondrial energy metabolism (Wikipedia). Cardiolipin biosynthesis occurs mainly in the mitochondria, but there also exists an alternative synthesis route for CDP-diacylglycerol that takes place in the endoplasmic reticulum. This second route may supplement this pathway. All membrane-localized enzymes are coloured dark green in the image. First, dihydroxyacetone phosphate (or glycerone phosphate) from glycolysis is used by the cytosolic enzyme glycerol-3-phosphate dehydrogenase [NAD(+)] to synthesize sn-glycerol 3-phosphate. Second, the mitochondrial outer membrane enzyme glycerol-3-phosphate acyltransferase esterifies an acyl-group to the sn-1 position of sn-glycerol 3-phosphate to form 1-acyl-sn-glycerol 3-phosphate (lysophosphatidic acid or LPA). Third, the enzyme 1-acyl-sn-glycerol-3-phosphate acyltransferase converts LPA into phosphatidic acid (PA or 1,2-diacyl-sn-glycerol 3-phosphate) by esterifying an acyl-group to the sn-2 position of the glycerol backbone. PA is then transferred to the inner mitochondrial membrane to continue cardiolipin synthesis. Fourth, magnesium-dependent phosphatidate cytidylyltransferase catalyzes the conversion of PA into CDP-diacylglycerol. Fifth, CDP-diacylglycerol--glycerol-3-phosphate 3-phosphatidyltransferase synthesizes phosphatidylglycerophosphate (PGP). Sixth, phosphatidylglycerophosphatase and protein-tyrosine phosphatase dephosphorylates PGP to form phosphatidylglycerol (PG). Last, cardiolipin synthase catalyzes the synthesis of cardiolipin by transferring a phosphatidyl group from a second CDP-diacylglycerol to PG. It requires a divalent metal cation cofactor.

## References
PMID 16678169, PMID 21173190, PMID 22409430, PMID 16460752, PMID 24549054, PMID 7772607, PMID 14702039, PMID 17974005